# Galactose metabolism - Riemerella anatipestifer RA-GD
KEGG pathway rar00052
Organism: Riemerella anatipestifer RA-GD (Prokaryotes > Bacteria > Bacteroidota > Riemerella)
Genes are placed on KEGG's reference pathway by orthology. The organism may not use every step.
Class: Metabolism > Carbohydrate metabolism

[UDP-Galf biosynthesis, UDP-Glc => UDP-Galf (module M01004, complete in this genome)]
(1) UDP-glucose <=> UDP-alpha-D-galactose (R00291, EC 5.1.3.2). Catalysed by UDP-glucose 4-epimerase: RIA_1893.
(2) UDP-alpha-D-galactose <=> UDP-alpha-D-galactofuranose (R00505, EC 5.4.99.9). Catalysed by UDP-galactopyranose mutase: RIA_0774.

[Further reactions]
- D-Tagatose 6-phosphate <=> D-Tagatose 1,6-bisphosphate. D-Tagatose 6-phosphate + ATP <=> D-Tagatose 1,6-bisphosphate + ADP (R03236, EC 2.7.1.11). Catalysed by 6-phosphofructokinase 1: RIA_1658.
- D-Tagatose 6-phosphate <=> D-Tagatose 1,6-bisphosphate. CTP + D-Tagatose 6-phosphate <=> CDP + D-Tagatose 1,6-bisphosphate (R03237, EC 2.7.1.11). Catalysed by 6-phosphofructokinase 1: RIA_1658.
- D-Tagatose 6-phosphate <=> D-Tagatose 1,6-bisphosphate. UTP + D-Tagatose 6-phosphate <=> UDP + D-Tagatose 1,6-bisphosphate (R03238, EC 2.7.1.11). Catalysed by 6-phosphofructokinase 1: RIA_1658.
- D-Tagatose 6-phosphate <=> D-Tagatose 1,6-bisphosphate. ITP + D-Tagatose 6-phosphate <=> IDP + D-Tagatose 1,6-bisphosphate (R03239, EC 2.7.1.11). Catalysed by 6-phosphofructokinase 1: RIA_1658.
- alpha-D-Glucose <=> alpha-D-Glucose 6-phosphate. ATP + alpha-D-Glucose <=> ADP + alpha-D-Glucose 6-phosphate (R01786, EC 2.7.1.2). Catalysed by glucokinase: RIA_0638; glucokinase: RIA_0867.
- D-Glucose 1-phosphate <=> alpha-D-Glucose 6-phosphate (R00959, EC 5.4.2.2). Catalysed by phosphoglucomutase: RIA_1566.

[Modules complete in this genome]
- UDP-Galf biosynthesis, UDP-Glc => UDP-Galf (M01004)
